linamarin degradation in an organism or community that the file does not name
Subsystem of filtered-Reactions.tbl (DriesClose/Validation-PaRMMoSaHN), a genome-scale metabolic model of an organism or community that the file does not name. It holds 15 reactions and 9 genes.

1. cellobiose glucohydrolase (rxn00020_c0), EC 3.2.1.21
   H2O + CELB -> 2 beta-D-Glucose  (cytosol)
   Genes: KDHFCO_01005 or KDHFCO_02295 or KDHFCO_03965 or KDHFCO_05010 or KDHFCO_05015 or KDHFCO_05270 or KDHFCO_05495 or KDHFCO_07585 or KDHFCO_09030

2. cellobiose glucohydrolase (rxn00222_c0), EC 3.2.1.21
   H2O + CELB -> 2 D-Glucose  (cytosol)
   Genes: KDHFCO_01005 or KDHFCO_02295 or KDHFCO_03965 or KDHFCO_05010 or KDHFCO_05015 or KDHFCO_05270 or KDHFCO_05495 or KDHFCO_07585 or KDHFCO_09030

3. beta-glucosidase (methyl-alpha-D-glucoside) (rxn09978_c0), EC 3.2.1.21
   H2O + alpha-Methyl-D-glucoside <-> D-Glucose + Methanol  (cytosol)
   Genes: KDHFCO_01005 or KDHFCO_02295 or KDHFCO_03965 or KDHFCO_05010 or KDHFCO_05015 or KDHFCO_05270 or KDHFCO_05495 or KDHFCO_07585 or KDHFCO_09030

4. beta-glucosidase (rxn09979_c0), EC 3.2.1.21
   H2O + beta-Methylglucoside <-> D-Glucose + Methanol  (cytosol)
   Genes: KDHFCO_01005 or KDHFCO_02295 or KDHFCO_03965 or KDHFCO_05010 or KDHFCO_05015 or KDHFCO_05270 or KDHFCO_05495 or KDHFCO_07585 or KDHFCO_09030

5. beta-D-Glucosyl-2-coumarinate glucohydrolase (rxn03402_c0), EC 3.2.1.21
   H2O + beta-D-Glucosyl-2-coumarinate -> D-Glucose + 2-Coumarinate  (cytosol)
   Genes: KDHFCO_01005 or KDHFCO_02295 or KDHFCO_03965 or KDHFCO_05010 or KDHFCO_05015 or KDHFCO_05270 or KDHFCO_05495 or KDHFCO_07585 or KDHFCO_09030

6. D-Glucoside glucohydrolase (rxn06403_c0), EC 3.2.1.21
   H2O + D-Glucoside -> D-Glucose + ROH  (cytosol)
   Genes: KDHFCO_01005 or KDHFCO_02295 or KDHFCO_03965 or KDHFCO_05010 or KDHFCO_05015 or KDHFCO_05270 or KDHFCO_05495 or KDHFCO_07585 or KDHFCO_09030

7. Cyanoglycoside glucohydrolase (rxn06823_c0), EC 3.2.1.21
   H2O + Cyanoglycoside -> D-Glucose + Cyanohydrin  (cytosol)
   Genes: KDHFCO_01005 or KDHFCO_02295 or KDHFCO_03965 or KDHFCO_05010 or KDHFCO_05015 or KDHFCO_05270 or KDHFCO_05495 or KDHFCO_07585 or KDHFCO_09030

8. cellobiose glucohydrolase (rxn15007_c0), EC 3.2.1.21
   H2O + beta-Cellobiose -> 2 beta-D-Glucose  (cytosol)
   Genes: KDHFCO_01005 or KDHFCO_02295 or KDHFCO_03965 or KDHFCO_05010 or KDHFCO_05015 or KDHFCO_05270 or KDHFCO_05495 or KDHFCO_07585 or KDHFCO_09030

9. cellobiose glucohydrolase (rxn15033_c0), EC 3.2.1.21
   H2O + alpha-Cellobiose -> 2 ALPHA-D-GLUCOSE  (cytosol)
   Genes: KDHFCO_01005 or KDHFCO_02295 or KDHFCO_03965 or KDHFCO_05010 or KDHFCO_05015 or KDHFCO_05270 or KDHFCO_05495 or KDHFCO_07585 or KDHFCO_09030

10. Cyanoglycoside glucohydrolase (rxn15501_c0), EC 3.2.1.21
   H2O + Cyanoglycoside -> beta-D-Glucose + Cyanohydrin  (cytosol)
   Genes: KDHFCO_01005 or KDHFCO_02295 or KDHFCO_03965 or KDHFCO_05010 or KDHFCO_05015 or KDHFCO_05270 or KDHFCO_05495 or KDHFCO_07585 or KDHFCO_09030

11. Cyanoglycoside glucohydrolase (rxn15502_c0), EC 3.2.1.21
   H2O + Cyanoglycoside -> Cyanohydrin + ALPHA-D-GLUCOSE  (cytosol)
   Genes: KDHFCO_01005 or KDHFCO_02295 or KDHFCO_03965 or KDHFCO_05010 or KDHFCO_05015 or KDHFCO_05270 or KDHFCO_05495 or KDHFCO_07585 or KDHFCO_09030

12. beta-D-Glucosyl-2-coumarinate glucohydrolase (rxn15505_c0), EC 3.2.1.21
   H2O + beta-D-Glucosyl-2-coumarinate -> beta-D-Glucose + 2-Coumarinate  (cytosol)
   Genes: KDHFCO_01005 or KDHFCO_02295 or KDHFCO_03965 or KDHFCO_05010 or KDHFCO_05015 or KDHFCO_05270 or KDHFCO_05495 or KDHFCO_07585 or KDHFCO_09030

13. beta-D-Glucosyl-2-coumarinate glucohydrolase (rxn15506_c0), EC 3.2.1.21
   H2O + beta-D-Glucosyl-2-coumarinate -> 2-Coumarinate + ALPHA-D-GLUCOSE  (cytosol)
   Genes: KDHFCO_01005 or KDHFCO_02295 or KDHFCO_03965 or KDHFCO_05010 or KDHFCO_05015 or KDHFCO_05270 or KDHFCO_05495 or KDHFCO_07585 or KDHFCO_09030

14. 1,4-beta-D-Glucan glucohydrolase (rxn15575_c0), EC 3.2.1.21
   H2O + Cellulose -> beta-D-Glucose  (cytosol)
   Genes: KDHFCO_01005 or KDHFCO_02295 or KDHFCO_03965 or KDHFCO_05010 or KDHFCO_05015 or KDHFCO_05270 or KDHFCO_05495 or KDHFCO_07585 or KDHFCO_09030

15. Extracellular cellulose degradation (rxn90112_c0), EC 3.2.1.21
   499 H2O + Cellulose-e0 -> 500 D-Glucose  (extracellular space)
   Genes: KDHFCO_01005 or KDHFCO_02295 or KDHFCO_03965 or KDHFCO_05010 or KDHFCO_05015 or KDHFCO_05270 or KDHFCO_05495 or KDHFCO_07585 or KDHFCO_09030